GCF_964246375.1 (pascalaldo/bigg_models_data): Membrane Lipid Metabolism
Organism: an organism or community that the file does not name
5 reactions and 11 genes.
The model file names no subsystems; reactions are grouped by the subsystem or pathway that their identifiers have in BiGG, VMH, KEGG or MetaCyc, so a group may be only a fragment of its pathway.

- 2 Acetyl-CoA <-> Acetoacetyl-CoA + CoA in the cytosol. Acetyl-CoA C-acetyltransferase (EC 2.3.1.9), encoded by CLOINNGCF_964246375_09800 or CLOINNGCF_964246375_09805.
- Acetyl-CoA + ATP + Bicarbonate -> ADP + H+ + Malonyl CoA + Phosphate in the cytosol. Acetyl-CoA carboxylase (EC 6.4.1.2), encoded by CLOINNGCF_964246375_06350 or CLOINNGCF_964246375_06355 or (CLOINNGCF_964246375_06350 and CLOINNGCF_964246375_06365) or (CLOINNGCF_964246375_06355 and CLOINNGCF_964246375_06365) or (CLOINNGCF_964246375_06360 and CLOINNGCF_964246375_06365) or (CLOINNGCF_964246375_06350 and CLOINNGCF_964246375_06355 and CLOINNGCF_964246375_06360) or (CLOINNGCF_964246375_00715 and CLOINNGCF_964246375_06350 and CLOINNGCF_964246375_06355 and CLOINNGCF_964246375_06360) or (CLOINNGCF_964246375_00715 and CLOINNGCF_964246375_06355 and CLOINNGCF_964246375_06360 and CLOINNGCF_964246375_06365) or (CLOINNGCF_964246375_06350 and CLOINNGCF_964246375_06355 and CLOINNGCF_964246375_06360 and CLOINNGCF_964246375_06365).
- (S)-3-Hydroxybutanoyl-CoA + NAD+ -> Acetoacetyl-CoA + H+ + NADH in the cytosol. 3-hydroxyacyl-CoA dehydrogenase (acetoacetyl-CoA) (EC 1.1.1.35), encoded by CLOINNGCF_964246375_09780.
- Butanoyl-CoA + FAD -> Crotonoyl-CoA + FADH2 in the cytosol. Acyl-CoA dehydrogenase (butanoyl-CoA) (EC 1.3.3.6, 1.3.8.1, 1.3.8.7, 1.3.99.-, 1.3.99.3), no gene assigned.
- Crotonoyl-CoA + FADH2 -> Butanoyl-CoA + FAD in the cytosol. Acyl-CoA dehydrogenase (butanoyl-CoA), encoded by CLOINNGCF_964246375_09785 or CLOINNGCF_964246375_09790 or CLOINNGCF_964246375_09795.